Phosphatidylinositol phosphate metabolism in Homo sapiens
Subsystem of ecModel (SysBioChalmers/EnzymeConstrained_humanModels), a genome-scale metabolic model of Homo sapiens. It holds 18 reactions and 12 genes.

reaction | equation | compartment | EC | gene rule | PMID
Glcn-Acylpi Mannosyltransferase, Endoplasmic Reticulum (No1) | glucosaminyl-acylphosphatidylinositol [endoplasmic reticulum] + 0.1 Dolichyl Phosphate D-Mannose, Human Uterine Homolog [endoplasmic reticulum] + 5.0875e-08 prot_Q9H3S5 [extracellular] + 5.0875e-08 prot_Q8TBF5 [extracellular] → H+ [endoplasmic reticulum] + mgacpail heparan sulfate [endoplasmic reticulum] + 0.1 Dolichyl Phosphate [endoplasmic reticulum] | several | - | PIGM and PIGX | -
H2 Mannosyltransferase, Endoplasmic Reticulum (No1) | mgacpail heparan sulfate [endoplasmic reticulum] + 0.1 Dolichyl Phosphate D-Mannose, Human Uterine Homolog [endoplasmic reticulum] + 5.0875e-08 prot_Q9NUD9 [extracellular] → H+ [endoplasmic reticulum] + m2gacpail heparan sulfate [endoplasmic reticulum] + 0.1 Dolichyl Phosphate [endoplasmic reticulum] | several | - | PIGV | -
H3 Mannosyltransferase, Endoplasmic Reticulum (No1) | m2gacpail heparan sulfate [endoplasmic reticulum] + 0.1 Dolichyl Phosphate D-Mannose, Human Uterine Homolog [endoplasmic reticulum] + 5.0875e-08 prot_Q92521 [extracellular] → H+ [endoplasmic reticulum] + m3gacpail heparan sulfate [endoplasmic reticulum] + 0.1 Dolichyl Phosphate [endoplasmic reticulum] | several | - | PIGB | -
H5 Mannosyltransferase, Endoplasmic Reticulum (No1) | emgacpail heparan sulfate [endoplasmic reticulum] + 0.1 Dolichyl Phosphate D-Mannose, Human Uterine Homolog [endoplasmic reticulum] + 5.0875e-08 prot_Q9NUD9 [extracellular] → H+ [endoplasmic reticulum] + memgacpail heparan sulfate [endoplasmic reticulum] + 0.1 Dolichyl Phosphate [endoplasmic reticulum] | several | - | PIGV | -
B Mannosyltransferase, Endoplasmic Reticulum (No1) | memgacpail heparan sulfate [endoplasmic reticulum] + 0.1 Dolichyl Phosphate D-Mannose, Human Uterine Homolog [endoplasmic reticulum] + 5.0875e-08 prot_Q92521 [extracellular] → H+ [endoplasmic reticulum] + m2emgacpail heparan sulfate [endoplasmic reticulum] + 0.1 Dolichyl Phosphate [endoplasmic reticulum] | several | - | PIGB | -
H6 Mannosyltransferase, Endoplasmic Reticulum (No1) | m2emgacpail heparan sulfate [endoplasmic reticulum] + 0.1 Dolichyl Phosphate D-Mannose, Human Uterine Homolog [endoplasmic reticulum] + 5.0875e-08 prot_Q86VD9 [extracellular] → H+ [endoplasmic reticulum] + m3emgacpail heparan sulfate [endoplasmic reticulum] + 0.1 Dolichyl Phosphate [endoplasmic reticulum] | several | - | PIGZ | -
H7 Mannosyltransferase, Endoplasmic Reticulum (No1) | em2emgacpail heparan sulfate [endoplasmic reticulum] + 0.1 Dolichyl Phosphate D-Mannose, Human Uterine Homolog [endoplasmic reticulum] + 5.0875e-08 prot_Q86VD9 [extracellular] → H+ [endoplasmic reticulum] + mem2emgacpail heparan sulfate [endoplasmic reticulum] + 0.1 Dolichyl Phosphate [endoplasmic reticulum] | several | - | PIGZ | -
Phosphatidylinositol-3,4-Bisphosphate 4-Phosphatase (No1) | H2O [mitochondria] + phosphatidylinositol-4,5-bisphosphate [mitochondria] + 5.0413e-07 prot_Q9NWU1 [extracellular] → Pi [mitochondria] + 1-phosphatidyl-1D-myo-inositol-5-phosphate [mitochondria] | several | - | OXSM | -
1-Phosphatidylinositol 4-Kinase (arm) | ATP + 1-phosphatidyl-1D-myo-inositol-5-phosphate → pmet_RE2972M | mitochondria | - | PI4KB or PI4KA | -
1-Phosphatidylinositol 4-Kinase (No1) | 0.00010028 prot_Q9UBF8 [extracellular] + pmet_RE2972M [mitochondria] → ADP [mitochondria] + H+ [mitochondria] + phosphatidylinositol-4,5-bisphosphate [mitochondria] | several | - | PI4KB | -
1-Phosphatidylinositol 4-Kinase (No2) | 0.00010028 prot_P42356 [extracellular] + pmet_RE2972M [mitochondria] → ADP [mitochondria] + H+ [mitochondria] + phosphatidylinositol-4,5-bisphosphate [mitochondria] | several | - | PI4KA | -
Phosphatidylinositol-3,4-Bisphosphate 4-Phosphatase (reversible) (No1) | Pi [mitochondria] + 1-phosphatidyl-1D-myo-inositol-5-phosphate [mitochondria] + 5.0413e-07 prot_Q9NWU1 [extracellular] → H2O [mitochondria] + phosphatidylinositol-4,5-bisphosphate [mitochondria] | several | - | OXSM | -
1-Phosphatidylinositol-4-Phosphate 5-Kinase (arm) | ATP + phosphatidylinositol-3,5-bisphosphate → pmet_RE1957R | endoplasmic reticulum | - | PIP4K2A or PIP4K2C or PIP4K2B | -
1-Phosphatidylinositol-4-Phosphate 5-Kinase (No1) | 0.026455 prot_P48426 [extracellular] + pmet_RE1957R [endoplasmic reticulum] → ADP [endoplasmic reticulum] + H+ [endoplasmic reticulum] + phosphatidylinositol-3,4,5-trisphosphate [endoplasmic reticulum] | several | - | PIP4K2A | -
Phosphatidylinositol-3,4,5-Trisphosphate 3-Phosphatase (No1) | H2O [endoplasmic reticulum] + phosphatidylinositol-3,4,5-trisphosphate [endoplasmic reticulum] + 0.0023148 prot_Q6XPS3 [extracellular] → phosphatidylinositol-3,5-bisphosphate [endoplasmic reticulum] + Pi [endoplasmic reticulum] | several | - | TPTE2 | -
Phosphatidylinositol-3,4,5-Trisphosphate 3-Phosphatase (reversible) (No1) | phosphatidylinositol-3,5-bisphosphate [endoplasmic reticulum] + Pi [endoplasmic reticulum] + 0.0023148 prot_Q6XPS3 [extracellular] → H2O [endoplasmic reticulum] + phosphatidylinositol-3,4,5-trisphosphate [endoplasmic reticulum] | several | - | TPTE2 | -
1-Phosphatidylinositol-4-Phosphate 5-Kinase (No2) | 0.026455 prot_Q8TBX8 [extracellular] + pmet_RE1957R [endoplasmic reticulum] → ADP [endoplasmic reticulum] + H+ [endoplasmic reticulum] + phosphatidylinositol-3,4,5-trisphosphate [endoplasmic reticulum] | several | - | PIP4K2C | -
1-Phosphatidylinositol-4-Phosphate 5-Kinase (No3) | 0.026455 prot_P78356 [extracellular] + pmet_RE1957R [endoplasmic reticulum] → ADP [endoplasmic reticulum] + H+ [endoplasmic reticulum] + phosphatidylinositol-3,4,5-trisphosphate [endoplasmic reticulum] | several | - | PIP4K2B | -

Genes: PIGB, PIGM, PIGX, PIGV, PIGZ, OXSM, PIP4K2A, PIP4K2C, PIP4K2B, PI4KB, PI4KA, TPTE2